AGORA2 Escherichia coli O157 H7 str 2149: Arginine and proline metabolism
Organism: Escherichia coli O157 H7 str 2149
35 reactions and 35 genes.

- 5-Deoxyadenosine + H2O => 5-deoxyribose + Adenine in the cytosol. 5-deoxyadenosine nuclosidase, no gene assigned.
- N-acetyl-L-glutamate(2-) + ATP => N-acetyl-L-gamma-glutamyl phosphate(3-) + ADP in the cytosol. acetylglutamate kinase (EC 2.7.2.8), encoded by A4C44_RS26375.
- trans-Aconitate + S-Adenosyl-L-methionine => E-3-carboxy-2-pentenedioate 6-methyl ester + S-Adenosyl-L-homocysteine in the cytosol. Trans-aconitate methyltransferase (EC 2.1.1.144), encoded by A4C44_RS13740.
- N(2)-acetyl-L-ornithine + 2-Oxoglutarate <=> 2-acetamido-5-oxopentanoate + L-glutamate in the cytosol. acetylornithine transaminase (EC 2.6.1.11), encoded by A4C44_RS02475.
- ATP + L-glutamate => ADP + L-Glutamate 5-phosphate in the cytosol. glutamate 5-kinase (EC 2.7.2.11), encoded by A4C44_RS22545.
- L-Glutamate 5-phosphate + H+ + NADPH <=> L-Glutamate 5-semialdehyde + NADP+ + phosphate in the cytosol. Glutamate-5-semialdehyde dehydrogenase, reversible (EC 1.2.1.41), encoded by A4C44_RS22540.
- S-Adenosyl-L-methionine + H+ => S-Adenosylmethioninamine + CO2 in the cytosol. Adenosylmethionine Decarboxylase (EC 4.1.1.50), encoded by A4C44_RS23325.
- Allophanate + H2O + 3 H+ => 2 CO2 + 2 Ammonium in the cytosol. allophanate hydrolase (EC 3.5.1.54), encoded by A4C44_RS20150 and A4C44_RS20155.
- 4-Guanidinobutanamide + H2O => 4-Guanidinobutanoate + Ammonium in the cytosol. amidase (EC 3.5.1.4), encoded by A4C44_RS22660.
- H2O + 2-Phenylacetamide => Ammonium + phenylacetate in the cytosol. amidase (EC 3.5.1.4), encoded by A4C44_RS22660.
- Acetamide + H2O => Acetate + Ammonium in the cytosol. amidase (EC 3.5.1.4), encoded by A4C44_RS22660.
- Acrylamide + H2O => acrylate + Ammonium in the cytosol. amidase (EC 3.5.1.4), encoded by A4C44_RS22660.
- L-arginine + H+ => agmatinium(2+) + CO2 in the cytosol. arginine decarboxylase (EC 4.1.1.19), encoded by A4C44_RS25395 or A4C44_RS04590.
- agmatinium(2+) + H2O => Putrescine + Urea in the cytosol. agmatinase (EC 3.5.3.11), encoded by A4C44_RS04600.
- 2-Oxoglutarate + Putrescine => 4-Aminobutanal + L-glutamate in the cytosol. Putrescine Transaminase (EC 2.6.1.29), encoded by A4C44_RS03860.
- H2O + 2 H+ + Urea => CO2 + 2 Ammonium in the cytosol. urease (EC 3.5.1.5), encoded by (A4C44_RS17625 and A4C44_RS17620 and A4C44_RS17615) or (A4C44_RS17610 and A4C44_RS17635 and A4C44_RS17640 and A4C44_RS17630).
- L-arginine + Succinyl-CoA => CoA + H+ + N2-Succinyl-L-arginine in the cytosol. Arginine succinyltransferase (EC 2.3.1.109), encoded by A4C44_RS11990.
- 2 H2O + 2 H+ + N2-Succinyl-L-arginine => CO2 + 2 Ammonium + N2-Succinyl-L-ornithine in the cytosol. Succinylarginine dihydrolase (EC 2.6.1.69), encoded by A4C44_RS12000.
- 2-Oxoglutarate + N2-Succinyl-L-ornithine => L-glutamate + N2-Succinyl-L-glutamate 5-semialdehyde in the cytosol. Succinylornithine transaminase (EC 2.6.1.81), encoded by A4C44_RS11985.
- H2O + NAD+ + N2-Succinyl-L-glutamate 5-semialdehyde => 2 H+ + NADH + N2-Succinyl-L-glutamate in the cytosol. Succinylglutamic semialdehyde dehydrogenase (EC 1.2.1.71), encoded by A4C44_RS11995.
- H2O + N2-Succinyl-L-glutamate => L-glutamate + Succinate in the cytosol. Succinylglutamate desuccinylase (EC 3.5.1.96), encoded by A4C44_RS12005.
- ATP + CO2 + Ammonium => ADP + Carbamoyl phosphate + 2 H+ in the cytosol. Carbamate kinase, encoded by A4C44_RS22060 or A4C44_RS20990.
- 2-Oxoglutarate + erythro-4-hydroxy-L-glutamate(1-) => 4-hydroxy-2-oxoglutarate(2-) + L-glutamate in the cytosol. L-Erythro-4-Hydroxyglutamate:2-Oxoglutarate Aminotransferase (EC 2.6.1.1), encoded by A4C44_RS18745.
- 4-hydroxy-2-oxoglutarate(2-) <=> glyoxylate + Pyruvate in the cytosol. 2-dehydro-3-deoxy-phosphogluconate aldolase (EC 4.1.2.14), encoded by A4C44_RS11415 and A4C44_RS11415.
- gamma-glutamyl-gamma-butyraldehyde + H2O + NADP+ <=> gamma-glutamyl-gamma aminobutyric acid + 2 H+ + NADPH in the cytosol. gamma-glutamyl-gamma aminobutyric acid dehydrogenase (EC 1.2.1.-), encoded by A4C44_RS14675.
- gamma-glutamyl-gamma-butyraldehyde + H2O + NAD+ <=> gamma-glutamyl-gamma aminobutyric acid + 2 H+ + NADH in the cytosol. Gamma-glutamyl-gamma aminobutyric acid dehydrogenase, NAD (EC 1.2.1.-), encoded by A4C44_RS14675.
- 5-Methylthioadenosine + H2O => 5-Methylthio-D-ribose + Adenine in the cytosol. methylthioadenosine nucleosidase (EC 3.2.2.16), encoded by A4C44_RS23125 and A4C44_RS23125.
- NADP+ + L-proline <=> 1-Pyrroline-5-carboxylate + 2 H+ + NADPH in the cytosol. L-ProlineNADP+ 5-oxidoreductase (EC 1.5.1.2), encoded by A4C44_RS21725.
- NAD+ + L-proline => 1-Pyrroline-5-carboxylate + 2 H+ + NADH in the cytosol. L-ProlineNAD+ 5-Oxidoreductase (EC 1.5.1.2, 1.5.99.8), encoded by A4C44_RS21725.
- FAD + L-proline => 1-Pyrroline-5-carboxylate + FADH2 + H+ in the cytosol. Proline Dehydrogenase (EC 1.5.-.-, 1.5.99.8), encoded by A4C44_RS17945.
- trans-4-hydroxy-L-proline + FAD <=> L-1-Pyrroline-3-hydroxy-5-carboxylate + FADH2 + H+ in the cytosol. Proline dehydrogenase (trans-4-Hydroxy-L-proline) (EC 1.5.99.8), encoded by A4C44_RS17945.
- Glutathionylspermidine + H2O => Reduced glutathione + Spermidine in the cytosol. Glutathionylspermidine amidase (EC 3.5.1.78), encoded by A4C44_RS04290.
- ATP + Reduced glutathione + Spermidine => ADP + Glutathionylspermidine + H+ + phosphate in the cytosol. Glutathionylspermidine synthetase (EC 6.3.1.8), encoded by A4C44_RS04290.
- Acetyl-CoA + Spermidine => N(1)-acetylspermidinium(2+) + CoA + H+ in the cytosol. Spermidine acetyltransferase (EC 2.3.1.57), encoded by A4C44_RS12845.
- Acetyl-CoA + Spermidine => CoA + H+ + N(8)-acetylspermidinium(2+) in the cytosol. Spermidine acetyltransferase (N8) (EC 2.3.1.57, 2.6.1.29), encoded by A4C44_RS12845.

Genes: A4C44_RS26375, A4C44_RS13740, A4C44_RS02475, A4C44_RS23325, A4C44_RS04600, A4C44_RS20150, A4C44_RS20155, A4C44_RS22660, A4C44_RS25395, A4C44_RS04590, A4C44_RS11990, A4C44_RS22060, A4C44_RS20990, A4C44_RS11415, A4C44_RS18745, A4C44_RS22540, A4C44_RS14675, A4C44_RS22545, A4C44_RS04290, A4C44_RS23125, A4C44_RS21725, A4C44_RS17945, A4C44_RS03860, A4C44_RS12000, A4C44_RS12005, A4C44_RS11995, A4C44_RS11985, A4C44_RS12845, A4C44_RS17625, A4C44_RS17620, A4C44_RS17615, A4C44_RS17610, A4C44_RS17635, A4C44_RS17640, A4C44_RS17630